SRR9222218.asm1 (Gibbons-Lab/2021_microbiome_course_data): Glutamate metabolism
Organism: an organism or community that the file does not name
8 reactions and 17 genes.
The model file names no subsystems; reactions are grouped by the subsystem or pathway that their identifiers have in BiGG, VMH, KEGG or MetaCyc, so a group may be only a fragment of its pathway.

1. Glutaminase, EC 1.4.1.13, 1.4.7.1, 3.5.1.2, 3.5.1.38, 4.3.3.6, 6.3.4.2, 6.3.5.2, 6.3.5.4, 6.3.5.5
   L-Glutamine + H2O -> L-Glutamate + Ammonium  (periplasm)
   Genes: k141_213_110
   Rhea 15889, 15890; KEGG R00256; MetaNetX MNXR100030

2. UDP N acetylglucosamine diphosphorylase, EC 2.7.7.23
   N-Acetyl-D-glucosamine 1-phosphate + H+ + UTP <-> Diphosphate + UDP-N-acetyl-D-galactosamine  (cytosol)
   Genes: k141_164_2
   MetaNetX MNXR105047

3. Glutamine synthetase, EC 6.3.1.2
   ATP + L-Glutamate + Ammonium -> ADP + L-Glutamine + H+ + Phosphate  (cytosol)
   Genes: k141_237_75
   Rhea 16169, 16170; KEGG R00253; MetaNetX MNXR100024

4. Glutaminase, EC 1.4.1.13, 1.4.7.1, 3.5.1.2, 3.5.1.38, 4.3.3.6, 6.3.4.2, 6.3.5.2, 6.3.5.4, 6.3.5.5
   L-Glutamine + H2O -> L-Glutamate + Ammonium  (cytosol)
   Genes: k141_182_1 or k141_195_46 or k141_237_87 or k141_237_88 or k141_51_8
   Rhea 15889, 15890; KEGG R00256; MetaNetX MNXR100030

5. Glutamate dehydrogenase  NAD, EC 1.4.1.2, 1.4.1.3, 1.4.1.4
   L-Glutamate + H2O + NAD+ <-> 2-Oxoglutarate + H+ + NADH + Ammonium  (cytosol)
   Genes: k141_163_15
   Rhea 15133, 15134; KEGG R00243; MetaNetX MNXR100085

6. Glutamate dehydrogenase (NADP), EC 1.4.1.13, 1.4.1.3, 1.4.1.4
   L-Glutamate + H2O + NADP+ <-> 2-Oxoglutarate + H+ + NADPH + Ammonium  (cytosol)
   Genes: k141_163_15 or (k141_182_1 and k141_237_80)
   Rhea 11612, 11613; KEGG R00248; MetaNetX MNXR100086

7. Glutamate synthase  NADH2, EC 1.4.1.14
   2-Oxoglutarate + L-Glutamine + H+ + NADH -> 2 L-Glutamate + NAD+  (cytosol)
   Genes: k141_182_1 or k141_232_1 or k141_237_80 or (k141_202_1 and k141_237_80) or (k141_237_76 and k141_237_77 and k141_237_78 and k141_237_80 and k141_237_81)
   Rhea 13753, 13754; KEGG R00093; MetaNetX MNXR100289

8. Glutamate synthase (NADPH), EC 1.4.1.13
   2-Oxoglutarate + L-Glutamine + H+ + NADPH -> 2 L-Glutamate + NADP+  (cytosol)
   Genes: k141_182_1 or k141_232_1 or k141_237_80 or (k141_182_1 and k141_237_80) or (k141_202_1 and k141_237_80) or (k141_237_80 and k141_31_43)
   Rhea 15501, 15502; KEGG R00114; MetaNetX MNXR100291

Genes: k141_237_75, k141_163_15, k141_182_1, k141_237_80, k141_195_46, k141_237_87, k141_237_88, k141_51_8, k141_213_110, k141_232_1, k141_202_1, k141_237_76, k141_237_77, k141_237_78, k141_237_81, k141_31_43, k141_164_2